AGORA 1.03 Coprobacillus sp. D7: Vitamin B2 metabolism
Organism: Coprobacillus sp. D7
5 reactions and 5 genes.

- 4 Fe2+ + 4 H+ + O2 => 4 Fe3+ + 2 H2O in the cytosol. Ferroxidase (EC 1.16.3.1), encoded by 556270.3.peg.2205.
- ATP + GTP => AMP + Guanosine 3-diphosphate 5-triphosphate + H+ in the cytosol. GTP diphosphokinase (EC 2.7.6.5), encoded by 556270.3.peg.1483 or 556270.3.peg.828.
- ATP + Riboflavin => ADP + FMN + H+ in the cytosol. Riboflavin Kinase (EC 2.7.1.26), encoded by 556270.3.peg.1496.
- ATP + FMN + H+ => FAD + Diphosphate in the cytosol. FMN Adenylyltransferase (EC 2.7.7.2), encoded by 556270.3.peg.1496.
- FMN + H+ + NADPH => Reduced FMN + NADP+ in the cytosol. FMN reductase (EC 1.5.1.-, 1.5.1.38, 1.5.1.39), encoded by 556270.3.peg.1673.

Genes: 556270.3.peg.2205, 556270.3.peg.1496, 556270.3.peg.1673, 556270.3.peg.1483, 556270.3.peg.828